A KEGG organism pathway
Organism: Phaeobacter sp. LSS9 (Prokaryotes > Bacteria > Alphaproteobacteria > Phaeobacter)
The steps and any description are KEGG's general ones. This genome's genes are matched to them by orthology.

Reaction sequence 1 (genes listed for only part of it)
(1) Hydroxyproline <=> cis-4-Hydroxy-D-proline (R03296, EC 5.1.1.8). Catalysed by 4-hydroxyproline epimerase: D1820_15670.
(2) cis-4-Hydroxy-D-proline => 1-Pyrroline-4-hydroxy-2-carboxylate. Reaction R11428. No gene is listed for this step.
(3) 1-Pyrroline-4-hydroxy-2-carboxylate => 2,5-Dioxopentanoate. 1-Pyrroline-4-hydroxy-2-carboxylate + H2O <=> 2,5-Dioxopentanoate + Ammonia (R02280, EC 3.5.4.22). Catalysed by 1-pyrroline-4-hydroxy-2-carboxylate deaminase: D1820_15665.
(4) 2,5-Dioxopentanoate => 2-Oxoglutarate. Reaction R00264. No gene is listed for this step.

Further reactions
D-Arginine => 5-Guanidino-2-oxopentanoate. D-Arginine + Acceptor + H2O <=> 5-Guanidino-2-oxopentanoate + Ammonia + Reduced acceptor (R11018, EC 1.4.99.6). Catalysed by D-arginine dehydrogenase: D1820_08810.
D-Ornithine <=> 5-Amino-2-oxopentanoic acid. D-Ornithine + 2-Oxo acid <=> 5-Amino-2-oxopentanoic acid + D-Amino acid (R02459, EC 2.6.1.21). Catalysed by D-alanine transaminase: D1820_09910.
D-Arginine <=> 5-Guanidino-2-oxopentanoate. D-Arginine + 2-Oxo acid <=> 5-Guanidino-2-oxopentanoate + D-Amino acid (R02924, EC 2.6.1.21). Catalysed by D-alanine transaminase: D1820_09910.
L-Alanine <=> D-Alanine (R00401, EC 5.1.1.1). Catalysed by alanine racemase: alr (D1820_01200).
D-Alanine <=> Pyruvate. D-Alanine + 2-Oxoglutarate <=> Pyruvate + D-Glutamate (R01148, EC 2.6.1.21). Catalysed by D-alanine transaminase: D1820_09910.
D-Alanine => D-Alanyl-D-alanine. ATP + 2 D-Alanine <=> ADP + Orthophosphate + D-Alanyl-D-alanine (R01150, EC 6.3.2.4). Catalysed by D-alanine-D-alanine ligase: D1820_00595.
D-Alanine <=> Pyruvate. D-Amino acid + Pyruvate <=> 2-Oxo acid + D-Alanine (R01344, EC 2.6.1.21). Catalysed by D-alanine transaminase: D1820_09910.
D-Glutamine => D-Glutamate. D-Glutamine + H2O <=> D-Glutamate + Ammonia (R01579, EC 3.5.1.2). Catalysed by glutaminase: D1820_00540; phosphoribosylformylglycinamidine synthase subunit PurQ / glutaminase: purQ (D1820_02840).
D-Glutamate => UDP-N-acetylmuramoyl-L-alanyl-D-glutamate. ATP + UDP-N-acetylmuramoyl-L-alanine + D-Glutamate <=> ADP + Orthophosphate + UDP-N-acetylmuramoyl-L-alanyl-D-glutamate (R02783, EC 6.3.2.9). Catalysed by UDP-N-acetylmuramoylalanine--D-glutamate ligase: D1820_00545.
D-Glutamate => N-Acetyl-D-glutamate. D-Glutamate + Acetyl-CoA <=> N-Acetyl-D-glutamate + CoA (R13096, EC 2.3.1.-). Catalysed by D-glutamate N-acetyltransferase: D1820_09920.
N-Acetyl-D-glutamate <=> N-Acetyl-L-glutamate (R13097, EC 5.1.1.25). Catalysed by L-Ala-D/L-Glu epimerase / N-acetyl-D-glutamate racemase: D1820_09915.
L-Glutamate <=> D-Glutamate (R00260, EC 5.1.1.3). Catalysed by glutamate racemase: D1820_04500.
D-Phenylalanine <=> Phenylpyruvate. D-Phenylalanine + 2-Oxoglutarate <=> Phenylpyruvate + D-Glutamate (R01582, EC 2.6.1.21). Catalysed by D-alanine transaminase: D1820_09910.
LL-2,6-Diaminoheptanedioate <=> meso-2,6-Diaminoheptanedioate (R02735, EC 5.1.1.7). Catalysed by diaminopimelate epimerase: D1820_11945.
meso-2,6-Diaminoheptanedioate => L-Lysine. meso-2,6-Diaminoheptanedioate <=> L-Lysine + CO2 (R00451, EC 4.1.1.20). Catalysed by diaminopimelate decarboxylase: lysA (D1820_14590).
D-Lysine => 6-Amino-2-oxohexanoate. D-Lysine + 2-Oxo acid <=> 6-Amino-2-oxohexanoate + D-Amino acid (R02851, EC 2.6.1.21). Catalysed by D-alanine transaminase: D1820_09910.

The pathway described above: D-Amino acid metabolism - Phaeobacter sp. LSS9
KEGG pathway phq00470
Class: Metabolism > Metabolism of other amino acids
